Biosynthesis of nucleotide sugars - Klebsiella sp. X13
KEGG pathway rao01250
Organism: Klebsiella sp. X13 (Prokaryotes > Bacteria > Enterobacteria > Klebsiella)
The steps and any description are KEGG's general ones. This genome's genes are matched to them by orthology.
Class: Pathway map

UDP-MurNAc biosynthesis, Fru-6P => UDP-MurNAc (module M00995, complete in this genome)
1. D-Fructose 6-phosphate => D-Glucosamine 6-phosphate. L-Glutamine + D-Fructose 6-phosphate <=> L-Glutamate + D-Glucosamine 6-phosphate (R00768, EC 2.6.1.16). Catalysed by glutamine---fructose-6-phosphate transaminase (isomerizing): DSD31_08855, glmS (DSD31_25740).
2. D-Glucosamine 6-phosphate => alpha-D-Glucosamine 1-phosphate. alpha-D-Glucosamine 1-phosphate <=> D-Glucosamine 6-phosphate (R02060, EC 5.4.2.10). Catalysed by phosphoglucosamine mutase: DSD31_02900.
3. alpha-D-Glucosamine 1-phosphate => N-Acetyl-alpha-D-glucosamine 1-phosphate. Acetyl-CoA + alpha-D-Glucosamine 1-phosphate <=> CoA + N-Acetyl-alpha-D-glucosamine 1-phosphate (R05332, EC 2.3.1.157). Catalysed by bifunctional UDP-N-acetylglucosamine pyrophosphorylase / glucosamine-1-phosphate N-acetyltransferase: DSD31_25735.
4. N-Acetyl-alpha-D-glucosamine 1-phosphate => UDP-N-acetyl-alpha-D-glucosamine. UTP + N-Acetyl-alpha-D-glucosamine 1-phosphate <=> Diphosphate + UDP-N-acetyl-alpha-D-glucosamine (R00416, EC 2.7.7.23). Catalysed by bifunctional UDP-N-acetylglucosamine pyrophosphorylase / glucosamine-1-phosphate N-acetyltransferase: DSD31_25735.
5. UDP-N-acetyl-alpha-D-glucosamine => UDP-N-acetyl-3-(1-carboxyvinyl)-D-glucosamine. Phosphoenolpyruvate + UDP-N-acetyl-alpha-D-glucosamine <=> UDP-N-acetyl-3-(1-carboxyvinyl)-D-glucosamine + Orthophosphate (R00660, EC 2.5.1.7). Catalysed by UDP-N-acetylglucosamine 1-carboxyvinyltransferase: murA (DSD31_02830).
6. UDP-N-acetyl-3-(1-carboxyvinyl)-D-glucosamine => UDP-N-acetylmuramate. UDP-N-acetylmuramate + NAD+ <=> UDP-N-acetyl-3-(1-carboxyvinyl)-D-glucosamine + NADH + H+ (R03191, EC 1.3.1.98). Catalysed by UDP-N-acetylmuramate dehydrogenase: DSD31_24620. Alternatively: UDP-N-acetylmuramate + NADP+ <=> UDP-N-acetyl-3-(1-carboxyvinyl)-D-glucosamine + NADPH + H+ (R03192, EC 1.3.1.98). Catalysed by UDP-N-acetylmuramate dehydrogenase: DSD31_24620.

ADP-LDmanHep biosynthesis, sedoheptulose-7P => ADP-LDmanHep (module M00064, complete in this genome)
1. Sedoheptulose 7-phosphate <=> D-glycero-beta-D-manno-Heptose 7-phosphate (R05645, EC 5.3.1.28). Catalysed by D-sedoheptulose 7-phosphate isomerase: DSD31_20650.
2. D-glycero-beta-D-manno-Heptose 7-phosphate => D-glycero-beta-D-manno-Heptose 1,7-bisphosphate. ATP + D-glycero-beta-D-manno-Heptose 7-phosphate <=> ADP + D-glycero-beta-D-manno-Heptose 1,7-bisphosphate (R05646, EC 2.7.1.167). Catalysed by D-beta-D-heptose 7-phosphate kinase / D-beta-D-heptose 1-phosphate adenosyltransferase: DSD31_03495.
3. D-glycero-beta-D-manno-Heptose 1,7-bisphosphate => D-glycero-beta-D-manno-Heptose 1-phosphate. D-glycero-beta-D-manno-Heptose 1,7-bisphosphate + H2O <=> D-glycero-beta-D-manno-Heptose 1-phosphate + Orthophosphate (R05647, EC 3.1.3.82). Catalysed by D-glycero-D-manno-heptose 1,7-bisphosphate phosphatase: DSD31_20780.
4. D-glycero-beta-D-manno-Heptose 1-phosphate => ADP-D-glycero-beta-D-manno-heptose. ATP + D-glycero-beta-D-manno-Heptose 1-phosphate <=> Diphosphate + ADP-D-glycero-beta-D-manno-heptose (R05644, EC 2.7.7.70). Catalysed by D-beta-D-heptose 7-phosphate kinase / D-beta-D-heptose 1-phosphate adenosyltransferase: DSD31_03495.
5. ADP-D-glycero-beta-D-manno-heptose <=> ADP-L-glycero-beta-D-manno-heptose (R05176, EC 5.1.3.20). Catalysed by ADP-L-glycero-D-manno-heptose 6-epimerase: DSD31_00740.

CMP-KDO biosynthesis, ribulose-5P => CMP-KDO (module M00063, complete in this genome)
1. D-Ribulose 5-phosphate => D-Arabinose 5-phosphate. D-Arabinose 5-phosphate <=> D-Ribulose 5-phosphate (R01530, EC 5.3.1.13). Catalysed by arabinose-5-phosphate isomerase: DSD31_02790.
2. D-Arabinose 5-phosphate => 3-Deoxy-D-manno-octulosonate 8-phosphate. 3-Deoxy-D-manno-octulosonate 8-phosphate + Orthophosphate <=> Phosphoenolpyruvate + D-Arabinose 5-phosphate + H2O (R03254, EC 2.5.1.55). Catalysed by 2-dehydro-3-deoxyphosphooctonate aldolase (KDO 8-P synthase): DSD31_10215.
3. 3-Deoxy-D-manno-octulosonate 8-phosphate => 3-Deoxy-D-manno-octulosonate. 3-Deoxy-D-manno-octulosonate 8-phosphate + H2O <=> 3-Deoxy-D-manno-octulosonate + Orthophosphate (R03350, EC 3.1.3.45). Catalysed by 3-deoxy-D-manno-octulosonate 8-phosphate phosphatase (KDO 8-P phosphatase): kdsC (DSD31_02785).
4. 3-Deoxy-D-manno-octulosonate => CMP-3-deoxy-D-manno-octulosonate. CTP + 3-Deoxy-D-manno-octulosonate <=> Diphosphate + CMP-3-deoxy-D-manno-octulosonate (R03351, EC 2.7.7.38). Catalysed by 3-deoxy-manno-octulosonate cytidylyltransferase (CMP-KDO synthetase): DSD31_16800.

Und-P-alpha-L-Ara4N biosynthesis, UDP-Glc => UDP-L-Ara4FN => Und-P-alpha-L-Ara4N (module M00761, complete in this genome)
1. UDP-glucose => UDP-glucuronate. UDP-glucose + H2O + 2 NAD+ <=> UDP-glucuronate + 2 NADH + 2 H+ (R00286, EC 1.1.1.22). Catalysed by UDPglucose 6-dehydrogenase: DSD31_08475.
2. UDP-glucuronate => UDP-L-Ara4O. UDP-glucuronate + NAD+ <=> UDP-L-Ara4O + CO2 + NADH + H+ (R07658, EC 1.1.1.305). Catalysed by UDP-4-amino-4-deoxy-L-arabinose formyltransferase / UDP-glucuronic acid dehydrogenase (UDP-4-keto-hexauronic acid decarboxylating): DSD31_01460.
3. UDP-L-Ara4O => UDP-L-Ara4N. UDP-L-Ara4O + L-Glutamate <=> UDP-L-Ara4N + 2-Oxoglutarate (R07659, EC 2.6.1.87). Catalysed by UDP-4-amino-4-deoxy-L-arabinose-oxoglutarate aminotransferase: DSD31_01450.
4. UDP-L-Ara4N => UDP-L-Ara4FN. 10-Formyltetrahydrofolate + UDP-L-Ara4N <=> Tetrahydrofolate + UDP-L-Ara4FN (R07660, EC 2.1.2.13). Catalysed by UDP-4-amino-4-deoxy-L-arabinose formyltransferase / UDP-glucuronic acid dehydrogenase (UDP-4-keto-hexauronic acid decarboxylating): DSD31_01460.
5. UDP-L-Ara4FN => Undecaprenyl phosphate alpha-L-Ara4FN. UDP-L-Ara4FN + di-trans,poly-cis-Undecaprenyl phosphate <=> Undecaprenyl phosphate alpha-L-Ara4FN + UDP (R07661, EC 2.4.2.53). Catalysed by undecaprenyl-phosphate 4-deoxy-4-formamido-L-arabinose transferase: DSD31_01455.
6. Undecaprenyl phosphate alpha-L-Ara4FN => Undecaprenyl phosphate alpha-L-Ara4N. Undecaprenyl phosphate alpha-L-Ara4FN + H2O <=> Undecaprenyl phosphate alpha-L-Ara4N + Formate (R07662, EC 3.5.1.-). Catalysed by undecaprenyl phosphate-alpha-L-ara4FN deformylase: DSD31_01465.

dTDP-L-Rha biosynthesis, Glc-1P => dTDP-L-Rha (module M00793, complete in this genome)
1. D-Glucose 1-phosphate => dTDP-glucose. dTTP + D-Glucose 1-phosphate <=> Diphosphate + dTDP-glucose (R02328, EC 2.7.7.24). Catalysed by glucose-1-phosphate thymidylyltransferase: rfbA (DSD31_08500).
2. dTDP-glucose => dTDP-4-oxo-6-deoxy-D-glucose. dTDP-glucose <=> dTDP-4-oxo-6-deoxy-D-glucose + H2O (R06513, EC 4.2.1.46). Catalysed by dTDP-glucose 4,6-dehydratase: rfbB (DSD31_08495).
3. dTDP-4-oxo-6-deoxy-D-glucose <=> dTDP-4-dehydro-beta-L-rhamnose (R06514, EC 5.1.3.13). Catalysed by dTDP-4-dehydrorhamnose 3,5-epimerase: rfbC (DSD31_08510).
4. dTDP-4-dehydro-beta-L-rhamnose => dTDP-L-rhamnose. dTDP-L-rhamnose + NADP+ <=> dTDP-4-dehydro-beta-L-rhamnose + NADPH + H+ (R02777, EC 1.1.1.133). Catalysed by dTDP-4-dehydrorhamnose reductase: DSD31_08505.

dTDP-D-Fuc4NAc biosynthesis, Glc-1P => dTDP-D-Fuc4NAc (module M01025, complete in this genome)
1. D-Glucose 1-phosphate => dTDP-glucose. Reaction R02328 (rfbA), as in step 1 of module M00793.
2. dTDP-glucose => dTDP-4-oxo-6-deoxy-D-glucose. Reaction R06513 (rfbB), as in step 2 of module M00793.
3. dTDP-4-oxo-6-deoxy-D-glucose => dTDP-4-amino-4,6-dideoxy-D-galactose. dTDP-4-amino-4,6-dideoxy-D-galactose + 2-Oxoglutarate <=> dTDP-4-oxo-6-deoxy-D-glucose + L-Glutamate (R04438, EC 2.6.1.59). Catalysed by dTDP-4-amino-4,6-dideoxygalactose transaminase: DSD31_24925.
4. dTDP-4-amino-4,6-dideoxy-D-galactose => dTDP-4-acetamido-4,6-dideoxy-alpha-D-galactose. Acetyl-CoA + dTDP-4-amino-4,6-dideoxy-D-galactose <=> CoA + dTDP-4-acetamido-4,6-dideoxy-alpha-D-galactose (R10142, EC 2.3.1.210). Catalysed by dTDP-4-amino-4,6-dideoxy-D-galactose acyltransferase: DSD31_24930.

UDP-Glc biosynthesis, Glc => UDP-Glc (module M00549, complete in this genome)
1. alpha-D-Glucose => alpha-D-Glucose 6-phosphate. ATP + alpha-D-Glucose <=> ADP + alpha-D-Glucose 6-phosphate (R01786, EC 2.7.1.2). Catalysed by glucokinase: DSD31_07130; glucokinase: DSD31_08860.
2. alpha-D-Glucose 6-phosphate => D-Glucose 1-phosphate. D-Glucose 1-phosphate <=> alpha-D-Glucose 6-phosphate (R00959, EC 5.4.2.2). Catalysed by phosphoglucomutase: DSD31_18040.
3. D-Glucose 1-phosphate => UDP-glucose. UTP + D-Glucose 1-phosphate <=> Diphosphate + UDP-glucose (R00289, EC 2.7.7.9). Catalysed by UTP--glucose-1-phosphate uridylyltransferase: DSD31_08395, DSD31_10360.

UDP-Gal biosynthesis, Gal => UDP-Gal (module M00554, complete in this genome)
1. alpha-D-Galactose => alpha-D-Galactose 1-phosphate. ATP + alpha-D-Galactose <=> ADP + alpha-D-Galactose 1-phosphate (R01092, EC 2.7.1.6). Catalysed by galactokinase: DSD31_17760.
2. alpha-D-Galactose 1-phosphate => UDP-alpha-D-galactose. UDP-glucose + alpha-D-Galactose 1-phosphate <=> D-Glucose 1-phosphate + UDP-alpha-D-galactose (R00955, EC 2.7.7.12). Catalysed by UDPglucose--hexose-1-phosphate uridylyltransferase: galT (DSD31_17755).

UDP-ManNAcA biosynthesis, UDP-GlcNAc => UDP-ManNAcA (module M01014, complete in this genome)
1. UDP-N-acetyl-alpha-D-glucosamine <=> UDP-N-acetyl-D-mannosamine (R00420, EC 5.1.3.14). Catalysed by UDP-N-acetylglucosamine 2-epimerase (non-hydrolysing): DSD31_24940.
2. UDP-N-acetyl-D-mannosamine => UDP-N-acetyl-D-mannosaminouronate. UDP-N-acetyl-D-mannosamine + 2 NAD+ + H2O <=> UDP-N-acetyl-D-mannosaminouronate + 2 NADH + 2 H+ (R03317, EC 1.1.1.336). Catalysed by UDP-N-acetyl-D-mannosaminuronic acid dehydrogenase: DSD31_24935.

GDP-DDmanHep biosynthesis, sedoheptulose-7P => GDP-DDmanHep (module M01028, partly present)
1. Sedoheptulose 7-phosphate <=> D-glycero-alpha-D-manno-Heptose 7-phosphate (R09769, EC 5.3.1.28). Catalysed by D-sedoheptulose 7-phosphate isomerase: DSD31_20650.
2. D-glycero-alpha-D-manno-Heptose 7-phosphate => D-glycero-alpha-D-manno-Heptose 1,7-bisphosphate. Reaction R09770. No gene is listed for this step.
3. D-glycero-alpha-D-manno-Heptose 1,7-bisphosphate => D-glycero-alpha-D-manno-Heptose 1-phosphate. D-glycero-alpha-D-manno-Heptose 1,7-bisphosphate + H2O <=> D-glycero-alpha-D-manno-Heptose 1-phosphate + Orthophosphate (R09771, EC 3.1.3.83). Catalysed by D-glycero-D-manno-heptose 1,7-bisphosphate phosphatase: DSD31_20780.
4. D-glycero-alpha-D-manno-Heptose 1-phosphate => GDP-D-glycero-alpha-D-manno-heptose. Reaction R09772. No gene is listed for this step.

Further reactions
  D-Fructose 6-phosphate <=> D-Mannose 6-phosphate. D-Mannose 6-phosphate <=> D-Fructose 6-phosphate (R00772, EC 5.3.1.8). Catalysed by mannose-6-phosphate isomerase: DSD31_11665.
  1,6-Anhydro-N-acetyl-beta-muramate => N-Acetylmuramic acid 6-phosphate. ATP + 1,6-Anhydro-N-acetyl-beta-muramate + H2O <=> ADP + N-Acetylmuramic acid 6-phosphate (R12755, EC 2.7.1.170). Catalysed by anhydro-N-acetylmuramic acid kinase: DSD31_11505.
  UDP-glucuronate <=> UDP-D-galacturonate (R01385, EC 5.1.3.6). Catalysed by UDP-glucuronate 4-epimerase: DSD31_08490.
  UDP-glucose <=> UDP-alpha-D-galactose (R00291, EC 5.1.3.2). Catalysed by UDP-glucose 4-epimerase: galE (DSD31_17750).
  D-Glucose 1-phosphate => ADP-glucose. ATP + D-Glucose 1-phosphate <=> Diphosphate + ADP-glucose (R00948, EC 2.7.7.27). Catalysed by glucose-1-phosphate adenylyltransferase: glgC (DSD31_01795).
  alpha-D-Glucose 6-phosphate <=> D-Fructose 6-phosphate (R13199, EC 5.3.1.9). Catalysed by glucose-6-phosphate isomerase: DSD31_24285.
  D-Fructose => D-Fructose 6-phosphate. ATP + D-Fructose <=> ADP + D-Fructose 6-phosphate (R00760, EC 2.7.1.4). Catalysed by fructokinase: DSD31_19055, DSD31_20130.

Modules complete in this genome
  CMP-KDO biosynthesis, ribulose-5P => CMP-KDO (M00063)
  ADP-LDmanHep biosynthesis, sedoheptulose-7P => ADP-LDmanHep (M00064)
  UDP-Glc biosynthesis, Glc => UDP-Glc (M00549)
  Und-P-alpha-L-Ara4N biosynthesis, UDP-Glc => UDP-L-Ara4FN => Und-P-alpha-L-Ara4N (M00761)
  UDP-Gal biosynthesis, Gal => UDP-Gal (M00554)
  dTDP-L-Rha biosynthesis, Glc-1P => dTDP-L-Rha (M00793)
  UDP-GlcNAc biosynthesis, prokaryotes, Fru-6P => UDP-GlcNAc (M00909)
  UDP-MurNAc biosynthesis, Fru-6P => UDP-MurNAc (M00995)
  UDP-GlcA/GalA biosynthesis, UDP-Glc => UDP-GlcA => UDP-GalA (M00999)
  UDP-ManNAcA biosynthesis, UDP-GlcNAc => UDP-ManNAcA (M01014)
  dTDP-D-Fuc4NAc biosynthesis, Glc-1P => dTDP-D-Fuc4NAc (M01025)
